Amino sugar and nucleotide sugar metabolism in Tepidanaerobacter acetatoxydans Re1
Subsystem of KBase model GCF_000328765.2, a genome-scale metabolic model of Tepidanaerobacter acetatoxydans Re1. It holds 12 reactions and 13 genes.
The model file names no subsystems; reactions are grouped by the subsystem or pathway that their identifiers have in BiGG, VMH, KEGG or MetaCyc, so a group may be only a fragment of its pathway.

1. N-Acetyl-D-glucosamine-6-phosphate amidohydrolase, EC 3.5.1.25
   H2O + N-Acetyl-D-glucosamine 6-phosphate ⇌ Acetate + D-Glucosamine phosphate  (cytosol)
   Genes: TEPIRE1_RS02340

2. D-glucosamine-6-phosphate aminohydrolase (ketol isomerizing), EC 3.5.99.6
   H2O + D-Glucosamine phosphate → NH3 + D-fructose-6-phosphate  (cytosol)
   Genes: TEPIRE1_RS08400 and TEPIRE1_RS02335

3. D-Glucosamine 1-phosphate 1,6-phosphomutase, EC 5.4.2.10
   D-Glucosamine1-phosphate ⇌ D-Glucosamine phosphate  (cytosol)
   Genes: TEPIRE1_RS08535 and TEPIRE1_RS01630

4. N-Acetyl-D-glucosamine 6-phosphate 2-epimerase, EC 5.1.3.9
   N-Acetyl-D-glucosamine 6-phosphate ⇌ N-Acetylmannosamine 6-phosphate  (cytosol)
   Genes: TEPIRE1_RS10470

5. UDP-N-acetylmuramate:NADP+ oxidoreductase, EC 1.1.1.158, 1.3.1.98
   NADP + UDP-MurNAc ⇌ NADPH + H+ + UDP-N-acetylglucosamine enolpyruvate  (cytosol)
   Genes: TEPIRE1_RS03545

6. Phosphoenolpyruvate:UDP-N-acetyl-D-glucosamine 1-carboxyvinyl-transferase, EC 2.5.1.7
   UDP-N-acetylglucosamine + Phosphoenolpyruvate ⇌ Phosphate + UDP-N-acetylglucosamine enolpyruvate  (cytosol)
   Genes: TEPIRE1_RS10320 and TEPIRE1_RS05670

7. chitobiose N-acetylglucosaminohydrolase, EC 3.2.1.52
   H2O + Chitobiose → 2 N-Acetyl-D-glucosamine  (cytosol)
   Genes: TEPIRE1_RS01270

8. Acetyl-CoA:D-glucosamine-1-phosphate N-acetyltransferase, EC 2.3.1.157
   Acetyl-CoA + D-Glucosamine1-phosphate → CoA + H+ + N-Acetyl-D-glucosamine1-phosphate  (cytosol)
   Genes: TEPIRE1_RS00450

9. UTP:N-acetyl-alpha-D-glucosamine-1-phosphate uridylyltransferase, EC 2.7.7.23
   UTP + N-Acetyl-D-glucosamine1-phosphate ⇌ PPi + UDP-N-acetylglucosamine  (cytosol)
   Genes: TEPIRE1_RS00450

10. UDP-N-acetyl-D-glucosamine 2-epimerase, EC 3.2.1.183, 5.1.3.14
   H2O + UDP-N-acetylglucosamine → UDP + N-Acetyl-D-mannosamine  (cytosol)
   Genes: TEPIRE1_RS10400

11. UDP-N-acetyl-D-glucosamine 4-epimerase, EC 5.1.3.2, 5.1.3.7
   UDP-N-acetylglucosamine ⇌ UDP-N-acetyl-D-galactosamine  (cytosol)
   Genes: TEPIRE1_RS07615

12. UDP-N-acetyl-D-glucosamine 2-epimerase, EC 5.1.3.14
   UDP-N-acetylglucosamine ⇌ UDP-N-acetyl-D-mannosamine  (cytosol)
   Genes: TEPIRE1_RS10400

Genes: TEPIRE1_RS10400, TEPIRE1_RS07615, TEPIRE1_RS02340, TEPIRE1_RS08400, TEPIRE1_RS02335, TEPIRE1_RS10470, TEPIRE1_RS03545, TEPIRE1_RS10320, TEPIRE1_RS05670, TEPIRE1_RS01270, TEPIRE1_RS00450, TEPIRE1_RS08535, TEPIRE1_RS01630